# Cardiolipin Biosynthesis CL(a-13:0/a-25:0/a-13:0/18:2(9Z,11Z))[rac] (SMP0371344)

Organism: Homo sapiens
Category: Metabolite Pathway / Metabolic

## Description
Cardiolipin (CL) is an important component of the inner mitochondrial membrane where it constitutes about 20% of the total lipid composition. It is essential for the optimal function of numerous enzymes that are involved in mitochondrial energy metabolism (Wikipedia). Cardiolipin biosynthesis occurs mainly in the mitochondria, but there also exists an alternative synthesis route for CDP-diacylglycerol that takes place in the endoplasmic reticulum. This second route may supplement this pathway. All membrane-localized enzymes are coloured dark green in the image. First, dihydroxyacetone phosphate (or glycerone phosphate) from glycolysis is used by the cytosolic enzyme glycerol-3-phosphate dehydrogenase [NAD(+)] to synthesize sn-glycerol 3-phosphate. Second, the mitochondrial outer membrane enzyme glycerol-3-phosphate acyltransferase esterifies an acyl-group to the sn-1 position of sn-glycerol 3-phosphate to form 1-acyl-sn-glycerol 3-phosphate (lysophosphatidic acid or LPA). Third, the enzyme 1-acyl-sn-glycerol-3-phosphate acyltransferase converts LPA into phosphatidic acid (PA or 1,2-diacyl-sn-glycerol 3-phosphate) by esterifying an acyl-group to the sn-2 position of the glycerol backbone. PA is then transferred to the inner mitochondrial membrane to continue cardiolipin synthesis. Fourth, magnesium-dependent phosphatidate cytidylyltransferase catalyzes the conversion of PA into CDP-diacylglycerol. Fifth, CDP-diacylglycerol--glycerol-3-phosphate 3-phosphatidyltransferase synthesizes phosphatidylglycerophosphate (PGP). Sixth, phosphatidylglycerophosphatase and protein-tyrosine phosphatase dephosphorylates PGP to form phosphatidylglycerol (PG). Last, cardiolipin synthase catalyzes the synthesis of cardiolipin by transferring a phosphatidyl group from a second CDP-diacylglycerol to PG. It requires a divalent metal cation cofactor.

## Proteins
Glycerol-3-phosphate dehydrogenase [NAD(+)], cytoplasmic (GPD1, P21695); 1-Acyl-sn-glycerol-3-phosphate acyltransferase epsilon (AGPAT5, Q9NUQ2); Phosphatidate cytidylyltransferase 2 (CDS2, O95674); CDP-diacylglycerol--glycerol-3-phosphate 3-phosphatidyltransferase, mitochondrial (PGS1, Q32NB8); Phosphatidylglycerophosphatase and protein-tyrosine phosphatase 1 (PTPMT1, Q8WUK0); Cardiolipin synthase (CRLS1, Q9UJA2); Glycerol-3-phosphate acyltransferase

## Genes in the diagram
GPAM

## Metabolites
Anteisopentacosanoyl-CoA; Anteisotridecanoyl-CoA; CDP-DG(a-13:0/18:2(9Z,11Z)); CDP-DG(a-13:0/a-25:0); Coenzyme A; Cytidine monophosphate; Cytidine triphosphate; Dihydroxyacetone phosphate; Glycerol 3-phosphate; Hydrogen Ion; LysoPA(a-13:0/0:0); NAD; NADH; PA(a-13:0/a-25:0); PG(16:0/16:0); PGP(a-13:0/a-25:0); Phosphate; Pyrophosphate; Water

## Reactions among these elements
1. Dihydroxyacetone phosphate + NADH => Glycerol 3-phosphate + NAD; catalysed by Glycerol-3-phosphate dehydrogenase [NAD(+)], cytoplasmic (GPD1)
2. Anteisotridecanoyl-CoA + Glycerol 3-phosphate => Coenzyme A + LysoPA(a-13:0/0:0); catalysed by Glycerol-3-phosphate acyltransferase (GPAM)
3. LysoPA(a-13:0/0:0) + Anteisopentacosanoyl-CoA => PA(a-13:0/a-25:0) + Coenzyme A; catalysed by 1-Acyl-sn-glycerol-3-phosphate acyltransferase epsilon (AGPAT5)
4. Cytidine triphosphate + PA(a-13:0/a-25:0) => Pyrophosphate + CDP-DG(a-13:0/a-25:0); catalysed by Phosphatidate cytidylyltransferase 2 (CDS2)
5. CDP-DG(a-13:0/a-25:0) + Glycerol 3-phosphate => PGP(a-13:0/a-25:0) + Cytidine monophosphate; catalysed by CDP-diacylglycerol--glycerol-3-phosphate 3-phosphatidyltransferase, mitochondrial (PGS1)

## References
PMID 16678169, PMID 21173190, PMID 22409430, PMID 16460752, PMID 24549054, PMID 7772607, PMID 14702039, PMID 17974005